One subsystem of Lactobacillus plantarum strain Nizo2029 (Tjmoutinho/Lactobacillus), a genome-scale metabolic model of Lactiplantibacillus plantarum: 6 reactions and 1 gene.
The model file names no subsystems; reactions are grouped by the subsystem or pathway that their identifiers have in BiGG, VMH, KEGG or MetaCyc, so a group may be only a fragment of its pathway.

1. L-Isoleucine:2-oxoglutarate aminotransferase, EC 2.6.1.42
   2-Oxoglutarate + L-Isoleucine <=> L-Glutamate + 3MOP  (cytosol)
   Genes: 1590_._231_._peg_._1030

2. L-Valine:2-oxoglutarate aminotransferase, EC 2.6.1.42, 2.6.1.6
   2-Oxoglutarate + L-Valine <=> L-Glutamate + 3-Methyl-2-oxobutanoate  (cytosol)
   Genes: 1590_._231_._peg_._1030

3. L-Leucine:2-oxoglutarate aminotransferase, EC 2.6.1.42, 2.6.1.6, 2.6.1.67
   2-Oxoglutarate + L-Leucine <=> L-Glutamate + 4MOP  (cytosol)
   Genes: 1590_._231_._peg_._1030

4. acetyl-CoA:propanoyl-CoA 2-C-acetyltransferase, EC 2.3.1.16, 2.3.1.9
   Acetyl-CoA + Propionyl-CoA => CoA + 2-Methylacetoacetyl-CoA  (cytosol)

5. (2S,3S)-3-hydroxy-2-methylbutanoyl-CoA:NAD+ oxidoreductase, EC 1.1.1.178, 1.1.1.35
   NADH + H+ + 2-Methylacetoacetyl-CoA => NAD + 2-methyl-3-hydroxy-butyryl-CoA  (cytosol)

6. (2S,3S)-3-Hydroxy-2-methylbutanoyl-CoA hydro-liase, EC 4.2.1.17
   2-methyl-3-hydroxy-butyryl-CoA => H2O + Tiglyl-CoA  (cytosol)

Subsystem: Valine, leucine and isoleucine degradation